One subsystem of CA1 (SystemsBioinformatics/pub-data), a genome-scale metabolic model of Pseudomonas putida KT2440: 6 reactions and 1 gene.
The model file names no subsystems; reactions are grouped by the subsystem or pathway that their identifiers have in BiGG, VMH, KEGG or MetaCyc, so a group may be only a fragment of its pathway.

1. Fatty acid oxidation (tetradecanoate)
   ATP + 6 H2O + 6 NAD+ + 7 CoA + Tetradecanoate (n-C14:0) + 6 FAD -> 6 H+ + 6 NADH + AMP + Diphosphate + 7 Acetyl-CoA + 6 FADH2  (cytosol)
   Genes: PP_2047
   Note: MetaNetX (MNX) Equation: MNXR82731

2. PLIPA1E160, EC 3.1.1.32
   H2O + Phosphatidylethanolamine (dihexadecanoyl, n-C16:0) -> H+ + 2-Acyl-sn-glycero-3-phosphoethanolamine (n-C16:0) + Hexadecanoate (n-C16:0)  (cytosol)
   Note: MetaNetX (MNX) Equation: MNXR69731

3. Fatty acid oxidation (n-C16:0)
   ATP + 7 H2O + 7 NAD+ + 8 CoA + Hexadecanoate (n-C16:0) + 7 FAD -> 7 H+ + 7 NADH + AMP + Diphosphate + 8 Acetyl-CoA + 7 FADH2  (cytosol)
   Genes: PP_2047
   Note: MetaNetX (MNX) Equation: MNXR82738

4. PLIPA1E180, EC 3.1.1.32
   H2O + Phosphatidylethanolamine (dioctadecanoyl, n-C18:0) -> H+ + 2-Acyl-sn-glycero-3-phosphoethanolamine (n-C18:0) + Octadecanoate (n-C18:0)  (cytosol)
   Note: MetaNetX (MNX) Equation: MNXR69733

5. Fatty acid oxidation (octadecanoate)
   ATP + 8 H2O + 8 NAD+ + 9 CoA + Octadecanoate (n-C18:0) + 8 FAD -> 8 H+ + 8 NADH + AMP + Diphosphate + 9 Acetyl-CoA + 8 FADH2  (cytosol)
   Genes: PP_2047
   Note: MetaNetX (MNX) Equation: MNXR82740

6. FAS200
   3 H+ + 2 NADPH + Octadecanoate (n-C18:0) + Malonyl-CoA -> H2O + CoA + 2 NADP+ + CO2 + Arachidic acid  (cytosol)
   Note: MetaNetX (MNX) Equation: MNXR2147

Subsystem: Fatty Acid Metabolism